Pathway: Metabolic pathways - Nocardia otitidiscaviarum (part 3 of 9)
KEGG pathway nod01100
Organism: Nocardia otitidiscaviarum (Prokaryotes > Bacteria > Actinomycetota > Nocardia)
Genes are placed on KEGG's reference pathway by orthology. The organism may not use every step.

Glyoxylate cycle (module M00012, complete in this genome):
1) Acetyl-CoA + Oxaloacetate <=> Citrate. Reaction R00351 (FOH10_14800, FOH10_27715, FOH10_27730), as in step 1 of module M00009.
2) Citrate <=> cis-Aconitate. Reaction R01325 (FOH10_15305), as in step 2 of module M00009.
3) cis-Aconitate <=> Isocitrate. Reaction R01900 (FOH10_15305), as in step 2 of module M00009.
4) Isocitrate <=> Glyoxylate. Isocitrate <=> Succinate + Glyoxylate (R00479, EC 4.1.3.1). Catalysed by isocitrate/methylisocitrate lyase: aceA (FOH10_34030).
5) Acetyl-CoA + Glyoxylate <=> (S)-Malate. (S)-Malate + CoA <=> Acetyl-CoA + H2O + Glyoxylate (R00472, EC 2.3.3.9). Catalysed by malate synthase: FOH10_11630.
6) (S)-Malate <=> Oxaloacetate. Reaction R00342 (FOH10_17520), as in step 10 of module M00009.

Threonine biosynthesis, aspartate => homoserine => threonine (module M00018, complete in this genome):
1) L-Aspartate <=> 4-Phospho-L-aspartate. Reaction R00480 (FOH10_30000), as in step 1 of module M00016.
2) 4-Phospho-L-aspartate <=> L-Aspartate 4-semialdehyde. Reaction R02291 (FOH10_29995), as in step 2 of module M00016.
3) L-Aspartate 4-semialdehyde <=> L-Homoserine. L-Homoserine + NAD+ <=> L-Aspartate 4-semialdehyde + NADH + H+ (R01773, EC 1.1.1.3). Catalysed by homoserine dehydrogenase: FOH10_25060. Alternatively: L-Homoserine + NADP+ <=> L-Aspartate 4-semialdehyde + NADPH + H+ (R01775, EC 1.1.1.3). Catalysed by homoserine dehydrogenase: FOH10_25060.
4) L-Homoserine <=> O-Phospho-L-homoserine. ATP + L-Homoserine <=> ADP + O-Phospho-L-homoserine (R01771, EC 2.7.1.39). Catalysed by homoserine kinase: FOH10_25050.
5) O-Phospho-L-homoserine <=> L-Threonine. O-Phospho-L-homoserine + H2O <=> L-Threonine + Orthophosphate (R01466, EC 4.2.3.1). Catalysed by threonine synthase: FOH10_25055.

Lycopene biosynthesis, geranylgeranyl-PP => lycopene (module M00097, complete in this genome):
1) Geranylgeranyl diphosphate <=> Prephytoene diphosphate. 2 Geranylgeranyl diphosphate <=> Diphosphate + Prephytoene diphosphate (R02065, EC 2.5.1.32). Catalysed by 15-cis-phytoene synthase: FOH10_08325.
2) Prephytoene diphosphate <=> 15-cis-Phytoene. Prephytoene diphosphate <=> Diphosphate + 15-cis-Phytoene (R04218, EC 2.5.1.32). Catalysed by 15-cis-phytoene synthase: FOH10_08325.
3) 15-cis-Phytoene <=> 15,9'-dicis-Phytofluene. Reaction R09653. No gene is listed for this step.
4) 15,9'-dicis-Phytofluene <=> 9,15,9'-tricis-zeta-Carotene. Reaction R09654. No gene is listed for this step.
5) 9,15,9'-tricis-zeta-Carotene <=> 9,9'-dicis-zeta-Carotene. Reaction R09655. No gene is listed for this step.
6) 9,9'-dicis-zeta-Carotene <=> 7,9,9'-tricis-Neurosporene. Reaction R09656. No gene is listed for this step.
7) 7,9,9'-tricis-Neurosporene <=> 7,9,7',9'-tetracis-Lycopene. Reaction R09658. No gene is listed for this step.
8) 7,9,7',9'-tetracis-Lycopene <=> Lycopene. Reaction R07512. No gene is listed for this step.
9) From the product of step 2: 15-cis-Phytoene <=> all-trans-Phytofluene. 15-cis-Phytoene + Acceptor <=> all-trans-Phytofluene + Reduced acceptor (R09692, EC 1.3.99.28, 1.3.99.29, 1.3.99.31). Catalysed by phytoene desaturase: crtI (FOH10_08335).
10) all-trans-Phytofluene <=> all-trans-zeta-Carotene. all-trans-Phytofluene + Acceptor <=> all-trans-zeta-Carotene + Reduced acceptor (R04787, EC 1.3.99.28, 1.3.99.29, 1.3.99.31). Catalysed by phytoene desaturase: crtI.
11) all-trans-zeta-Carotene <=> all-trans-Neurosporene. all-trans-zeta-Carotene + Reduced acceptor + Oxygen <=> all-trans-Neurosporene + 2 H2O + Acceptor (R04798, EC 1.3.99.26, 1.3.99.28, 1.3.99.31). Catalysed by phytoene desaturase: crtI.
12) all-trans-Neurosporene <=> Lycopene. all-trans-Neurosporene + Reduced acceptor + Oxygen <=> Lycopene + Acceptor + 2 H2O (R04800, EC 1.3.99.26, 1.3.99.31). Catalysed by phytoene desaturase: crtI.

Purine degradation, xanthine => urea (module M00546, complete in this genome):
1) Xanthine <=> Urate. Xanthine + NAD+ + H2O <=> Urate + NADH + H+ (R02103, EC 1.17.1.4). Catalysed by xanthine dehydrogenase YagR molybdenum-binding subunit: FOH10_20460; xanthine dehydrogenase YagS FAD-binding subunit: FOH10_20455; xanthine dehydrogenase small subunit: FOH10_07660; xanthine dehydrogenase large subunit: xdhB (FOH10_07665); xanthine dehydrogenase YagT iron-sulfur-binding subunit: FOH10_20450.
2) Urate <=> 5-Hydroxyisourate. Urate + Oxygen + H2O <=> 5-Hydroxyisourate + Hydrogen peroxide (R02106, EC 1.7.3.3). Catalysed by urate oxidase: pucL (FOH10_19465), pucL (FOH10_19505), pucL (FOH10_22330).
3) 5-Hydroxyisourate <=> 5-Hydroxy-2-oxo-4-ureido-2,5-dihydro-1H-imidazole-5-carboxylate. 5-Hydroxyisourate + H2O <=> 5-Hydroxy-2-oxo-4-ureido-2,5-dihydro-1H-imidazole-5-carboxylate (R06601, EC 3.5.2.17). Catalysed by 5-hydroxyisourate hydrolase: uraH (FOH10_19470), uraH (FOH10_19510).
4) 5-Hydroxy-2-oxo-4-ureido-2,5-dihydro-1H-imidazole-5-carboxylate <=> (S)-Allantoin. 5-Hydroxy-2-oxo-4-ureido-2,5-dihydro-1H-imidazole-5-carboxylate <=> (S)-Allantoin + CO2 (R06604, EC 4.1.1.97). Catalysed by 2-oxo-4-hydroxy-4-carboxy-5-ureidoimidazoline decarboxylase: uraD (FOH10_19475), uraD (FOH10_19515), uraD (FOH10_34010).
5) (S)-Allantoin <=> Allantoate. (S)-Allantoin + H2O <=> Allantoate (R02425, EC 3.5.2.5). Catalysed by allantoinase: FOH10_15745; allantoinase: puuE (FOH10_20310).
6) Allantoate <=> Urea. Allantoate + H2O <=> (S)-Ureidoglycolate + Urea (R02422, EC 3.5.3.4). Catalysed by allantoicase: alc (FOH10_19430), FOH10_20305.

Pyrimidine deoxyribonucleotide biosynthesis, UDP => dTTP (module M00938, complete in this genome):
1) UDP <=> dUDP. Reaction R02018 (nrdE, nrdF), as in step 7 of module M00053.
2) dUDP <=> dUTP. Reaction R02331 (FOH10_22865), as in step 8 of module M00053.
3) dUTP <=> dUMP. dUTP + H2O <=> dUMP + Diphosphate (R02100, EC 3.6.1.23). Catalysed by dUTP diphosphatase: FOH10_18665.
4) dUMP <=> dTMP. dUMP + 5,10-Methylenetetrahydrofolate <=> Dihydrofolate + dTMP (R02101, EC 2.1.1.45). Catalysed by thymidylate synthase: FOH10_00955.
5) dTMP <=> dTDP. ATP + dTMP <=> ADP + dTDP (R02094, EC 2.7.4.9). Catalysed by dTMP kinase: FOH10_03660.
6) dTDP <=> dTTP. ATP + dTDP <=> ADP + dTTP (R02093, EC 2.7.4.6). Catalysed by nucleoside-diphosphate kinase: FOH10_22865.

Adenine ribonucleotide degradation, AMP => Urate (module M00958, complete in this genome):
1) AMP <=> IMP. Reaction R00181. No gene is listed for this step.
2) IMP <=> Inosine. IMP + H2O <=> Inosine + Orthophosphate (R01126, EC 3.1.3.5). Catalysed by 5'-nucleotidase: FOH10_33400.
3) From the substrate of step 1: AMP <=> Adenosine. AMP + H2O <=> Adenosine + Orthophosphate (R00183, EC 3.1.3.5). Catalysed by 5'-nucleotidase: FOH10_33400.
4) Adenosine <=> Inosine. Adenosine + H2O <=> Inosine + Ammonia (R01560, EC 3.5.4.4). Catalysed by adenosine deaminase: FOH10_25800; purine-nucleoside/S-methyl-5'-thioadenosine phosphorylase / adenosine deaminase: pgeF (FOH10_08465).
5) Inosine <=> Hypoxanthine. Inosine + Orthophosphate <=> Hypoxanthine + alpha-D-Ribose 1-phosphate (R01863, EC 2.4.2.1). Catalysed by purine-nucleoside phosphorylase: FOH10_25750; purine-nucleoside/S-methyl-5'-thioadenosine phosphorylase / adenosine deaminase: pgeF; purine/pyrimidine-nucleoside phosphorylase: FOH10_17795.
6) Hypoxanthine <=> Xanthine. Hypoxanthine + NAD+ + H2O <=> Xanthine + NADH + H+ (R01768, EC 1.17.1.4). Catalysed by xanthine dehydrogenase YagR molybdenum-binding subunit: FOH10_20460; xanthine dehydrogenase YagS FAD-binding subunit: FOH10_20455; xanthine dehydrogenase small subunit: FOH10_07660; xanthine dehydrogenase large subunit: xdhB; xanthine dehydrogenase YagT iron-sulfur-binding subunit: FOH10_20450.
7) Xanthine <=> Urate. Reaction R02103 (FOH10_20460, FOH10_20455, FOH10_07660, xdhB, FOH10_20450), as in step 1 of module M00546.

Ornithine-ammonia cycle (module M00978, complete in this genome):
1) Ammonia <=> L-Glutamine. ATP + L-Glutamate + Ammonia <=> ADP + Orthophosphate + L-Glutamine (R00253, EC 6.3.1.2). Catalysed by glutamine synthetase: FOH10_07055, glnA (FOH10_07145), FOH10_07900, glnA (FOH10_12345).
2) L-Glutamine <=> Carbamoyl phosphate. 2 ATP + L-Glutamine + HCO3- + H2O <=> 2 ADP + Orthophosphate + L-Glutamate + Carbamoyl phosphate (R00575, EC 6.3.5.5). Catalysed by carbamoyl-phosphate synthase large subunit: carB (FOH10_17260); carbamoyl-phosphate synthase small subunit: carA (FOH10_17265).
3) Carbamoyl phosphate <=> L-Citrulline. Carbamoyl phosphate + L-Ornithine <=> Orthophosphate + L-Citrulline (R01398, EC 2.1.3.3). Catalysed by ornithine carbamoyltransferase: argF (FOH10_09545).
4) L-Citrulline <=> N-(L-Arginino)succinate. ATP + L-Citrulline + L-Aspartate <=> AMP + Diphosphate + N-(L-Arginino)succinate (R01954, EC 6.3.4.5). Catalysed by argininosuccinate synthase: FOH10_09570.
5) N-(L-Arginino)succinate <=> L-Arginine. N-(L-Arginino)succinate <=> Fumarate + L-Arginine (R01086, EC 4.3.2.1). Catalysed by argininosuccinate lyase: argH (FOH10_09580).
6) L-Arginine <=> CO2 + Ammonia. L-Arginine + 2 H2O <=> L-Ornithine + CO2 + 2 Ammonia (R13308, EC 3.5.3.27). Catalysed by arginine dihydrolase: FOH10_31840.

Methylcitrate cycle (module M00982, complete in this genome):
1) Oxaloacetate + Propanoyl-CoA <=> 2-Methylcitrate. Reaction R00931. No gene is listed for this step.
2) 2-Methylcitrate <=> 2-Methyl-trans-aconitate. Reaction R11263. No gene is listed for this step.
3) 2-Methyl-trans-aconitate <=> (Z)-But-2-ene-1,2,3-tricarboxylate. Reaction R11264. No gene is listed for this step.
  Alternative to steps 2-3: 2-Methylcitrate <=> (Z)-But-2-ene-1,2,3-tricarboxylate. 2-Methylcitrate <=> (Z)-But-2-ene-1,2,3-tricarboxylate + H2O (R04424, EC 4.2.1.79). Catalysed by 2-methylcitrate dehydratase: FOH10_14790.
4) (Z)-But-2-ene-1,2,3-tricarboxylate <=> (2S,3R)-3-Hydroxybutane-1,2,3-tricarboxylate. Reaction R04425. No gene is listed for this step.
5) (2S,3R)-3-Hydroxybutane-1,2,3-tricarboxylate <=> Succinate. (2S,3R)-3-Hydroxybutane-1,2,3-tricarboxylate <=> Pyruvate + Succinate (R00409, EC 4.1.3.30). Catalysed by isocitrate/methylisocitrate lyase: aceA; methylisocitrate lyase: prpB (FOH10_14795).
6) Succinate <=> Fumarate. Reaction R02164 (FOH10_25825, FOH10_31975, FOH10_25830, FOH10_31970, sdhC, FOH10_25820), as in step 8 of module M00009.
7) Fumarate <=> (S)-Malate. Reaction R01082 (FOH10_12120, FOH10_02520), as in step 9 of module M00009.
8) (S)-Malate <=> Oxaloacetate. Reaction R00342 (FOH10_17520), as in step 10 of module M00009. Alternatively: Reaction R00361 (mqo), as in step 10 of module M00009.

Ornithine biosynthesis, glutamate => ornithine (module M00028, complete in this genome):
1) L-Glutamate <=> N-Acetyl-L-glutamate. Acetyl-CoA + L-Glutamate <=> CoA + N-Acetyl-L-glutamate (R00259, EC 2.3.1.1). Catalysed by amino-acid N-acetyltransferase: FOH10_20050; glutamate N-acetyltransferase / amino-acid N-acetyltransferase: argJ (FOH10_09530); N-acetylglutamate synthase: FOH10_33630.
2) N-Acetyl-L-glutamate <=> N-Acetyl-L-glutamate 5-phosphate. ATP + N-Acetyl-L-glutamate <=> ADP + N-Acetyl-L-glutamate 5-phosphate (R02649, EC 2.7.2.8). Catalysed by acetylglutamate kinase: argB (FOH10_09535).
3) N-Acetyl-L-glutamate 5-phosphate <=> N-Acetyl-L-glutamate 5-semialdehyde. N-Acetyl-L-glutamate 5-semialdehyde + Orthophosphate + NADP+ <=> N-Acetyl-L-glutamate 5-phosphate + NADPH + H+ (R03443, EC 1.2.1.38). Catalysed by N-acetyl-gamma-glutamyl-phosphate reductase: FOH10_09525.
4) N-Acetyl-L-glutamate 5-semialdehyde <=> N-Acetylornithine. N-Acetylornithine + 2-Oxoglutarate <=> N-Acetyl-L-glutamate 5-semialdehyde + L-Glutamate (R02283, EC 2.6.1.11). Catalysed by acetylornithine/N-succinyldiaminopimelate aminotransferase: FOH10_09540.
5) N-Acetylornithine <=> L-Ornithine. N-Acetylornithine + L-Glutamate <=> L-Ornithine + N-Acetyl-L-glutamate (R02282, EC 2.3.1.35). Catalysed by glutamate N-acetyltransferase / amino-acid N-acetyltransferase: argJ.

Guanine ribonucleotide biosynthesis, IMP => GDP,GTP (module M00050, complete in this genome):
1) IMP <=> Xanthosine 5'-phosphate. IMP + NAD+ + H2O <=> Xanthosine 5'-phosphate + NADH + H+ (R01130, EC 1.1.1.205). Catalysed by IMP dehydrogenase: FOH10_26155, guaB (FOH10_26160).
2) Xanthosine 5'-phosphate <=> GMP. ATP + Xanthosine 5'-phosphate + Ammonia <=> AMP + Diphosphate + GMP (R01230, EC 6.3.5.2). Catalysed by GMP synthase (glutamine-hydrolysing): FOH10_07935, guaA (FOH10_26145). Alternatively: ATP + Xanthosine 5'-phosphate + L-Glutamine + H2O <=> AMP + Diphosphate + GMP + L-Glutamate (R01231, EC 6.3.5.2). Catalysed by GMP synthase (glutamine-hydrolysing): FOH10_07935, guaA.
3) GMP <=> GDP. ATP + GMP <=> ADP + GDP (R00332, EC 2.7.4.8). Catalysed by guanylate kinase: FOH10_17240.
4) GDP <=> GTP. ATP + GDP <=> ADP + GTP (R00330, EC 2.7.4.6). Catalysed by nucleoside-diphosphate kinase: FOH10_22865.

Pyrimidine ribonucleotide biosynthesis, UMP => UDP/UTP,CDP/CTP (module M00052, complete in this genome):
1) UMP <=> UDP. ATP + UMP <=> ADP + UDP (R00158, EC 2.7.4.22). Catalysed by uridylate kinase: FOH10_21165.
2) UDP <=> UTP. ATP + UDP <=> ADP + UTP (R00156, EC 2.7.4.6). Catalysed by nucleoside-diphosphate kinase: FOH10_22865.
3) UTP <=> CTP. ATP + UTP + Ammonia <=> ADP + Orthophosphate + CTP (R00571, EC 6.3.4.2). Catalysed by CTP synthase: FOH10_09855. Alternatively: ATP + UTP + L-Glutamine + H2O <=> ADP + Orthophosphate + CTP + L-Glutamate (R00573, EC 6.3.4.2). Catalysed by CTP synthase: FOH10_09855.
4) CTP <=> CDP. ATP + CDP <=> ADP + CTP (R00570, EC 2.7.4.6). Catalysed by nucleoside-diphosphate kinase: FOH10_22865.

Ectoine biosynthesis, aspartate => ectoine (module M00033, complete in this genome):
1) L-Aspartate <=> 4-Phospho-L-aspartate. Reaction R00480 (FOH10_30000), as in step 1 of module M00016.
2) 4-Phospho-L-aspartate <=> L-Aspartate 4-semialdehyde. Reaction R02291 (FOH10_29995), as in step 2 of module M00016.
3) L-Aspartate 4-semialdehyde <=> L-2,4-Diaminobutanoate. L-Glutamate + L-Aspartate 4-semialdehyde <=> 2-Oxoglutarate + L-2,4-Diaminobutanoate (R06977, EC 2.6.1.76). Catalysed by diaminobutyrate-2-oxoglutarate transaminase: ectB (FOH10_10680), ectB (FOH10_23645).
4) L-2,4-Diaminobutanoate <=> N(gamma)-Acetyldiaminobutyrate. L-2,4-Diaminobutanoate + Acetyl-CoA <=> N(gamma)-Acetyldiaminobutyrate + CoA (R06978, EC 2.3.1.178). Catalysed by L-2,4-diaminobutyric acid acetyltransferase: ectA (FOH10_10675).
5) N(gamma)-Acetyldiaminobutyrate <=> Ectoine. N(gamma)-Acetyldiaminobutyrate <=> H2O + Ectoine (R06979, EC 4.2.1.108). Catalysed by L-ectoine synthase: FOH10_10685.

Pantothenate biosynthesis, valine/L-aspartate => pantothenate (module M00119, complete in this genome):
1) L-Valine <=> 3-Methyl-2-oxobutanoic acid. Reaction R01214 (FOH10_07470), as in step 5 of module M00019.
2) 3-Methyl-2-oxobutanoic acid <=> 2-Dehydropantoate. 5,10-Methylenetetrahydrofolate + 3-Methyl-2-oxobutanoic acid + H2O <=> Tetrahydrofolate + 2-Dehydropantoate (R01226, EC 2.1.2.11). Catalysed by 3-methyl-2-oxobutanoate hydroxymethyltransferase: panB (FOH10_07045).
3) 2-Dehydropantoate <=> (R)-Pantoate. (R)-Pantoate + NADP+ <=> 2-Dehydropantoate + NADPH + H+ (R02472, EC 1.1.1.169). Catalysed by 2-dehydropantoate 2-reductase: FOH10_07930, FOH10_12445.
4) New starting compound: L-Aspartate <=> beta-Alanine. L-Aspartate <=> beta-Alanine + CO2 (R00489, EC 4.1.1.11, 4.1.1.15). Catalysed by aspartate 1-decarboxylase: FOH10_29170; glutamate decarboxylase: FOH10_28265.
5) (R)-Pantoate + beta-Alanine <=> Pantothenate. ATP + (R)-Pantoate + beta-Alanine <=> AMP + Diphosphate + Pantothenate (R02473, EC 6.3.2.1). Catalysed by pantoate--beta-alanine ligase: FOH10_23440, FOH10_29175.

Coenzyme A biosynthesis, pantothenate => CoA (module M00120, complete in this genome):
1) Pantothenate <=> D-4'-Phosphopantothenate. ATP + Pantothenate <=> ADP + D-4'-Phosphopantothenate (R03018, EC 2.7.1.33). Catalysed by type I pantothenate kinase: FOH10_02450; type III pantothenate kinase: FOH10_29165.
2) D-4'-Phosphopantothenate <=> (R)-4'-Phosphopantothenoyl-L-cysteine. CTP + D-4'-Phosphopantothenate + L-Cysteine <=> CMP + Diphosphate + (R)-4'-Phosphopantothenoyl-L-cysteine (R04231, EC 6.3.2.5). Catalysed by phosphopantothenoylcysteine decarboxylase / phosphopantothenate---cysteine ligase: coaBC (FOH10_17230).
3) (R)-4'-Phosphopantothenoyl-L-cysteine <=> Pantetheine 4'-phosphate. (R)-4'-Phosphopantothenoyl-L-cysteine <=> Pantetheine 4'-phosphate + CO2 (R03269, EC 4.1.1.36). Catalysed by phosphopantothenoylcysteine decarboxylase / phosphopantothenate---cysteine ligase: coaBC.
4) Pantetheine 4'-phosphate <=> Dephospho-CoA. ATP + Pantetheine 4'-phosphate <=> Diphosphate + Dephospho-CoA (R03035, EC 2.7.7.3). Catalysed by pantetheine-phosphate adenylyltransferase: coaD (FOH10_21560).
5) Dephospho-CoA <=> CoA. ATP + Dephospho-CoA <=> ADP + CoA (R00130, EC 2.7.1.24). Catalysed by dephospho-CoA kinase: FOH10_09275.

Biotin biosynthesis, pimeloyl-ACP/CoA => biotin (module M00123, complete in this genome):
1) Pimeloyl-[acyl-carrier protein] <=> 8-Amino-7-oxononanoate. Pimeloyl-[acyl-carrier protein] + L-Alanine <=> 8-Amino-7-oxononanoate + Acyl-carrier protein + CO2 (R10124, EC 2.3.1.47). Catalysed by 8-amino-7-oxononanoate synthase: FOH10_08705, FOH10_24375.
2) New starting compound: Pimeloyl-CoA <=> 8-Amino-7-oxononanoate. Pimeloyl-CoA + L-Alanine <=> 8-Amino-7-oxononanoate + CoA + CO2 (R03210, EC 2.3.1.47). Catalysed by 8-amino-7-oxononanoate synthase: FOH10_08705, FOH10_24375.
3) 8-Amino-7-oxononanoate <=> 7,8-Diaminononanoate. S-Adenosyl-L-methionine + 8-Amino-7-oxononanoate <=> S-Adenosyl-4-methylthio-2-oxobutanoate + 7,8-Diaminononanoate (R03231, EC 2.6.1.62). Catalysed by adenosylmethionine---8-amino-7-oxononanoate aminotransferase: FOH10_08695.
4) 7,8-Diaminononanoate <=> Dethiobiotin. ATP + 7,8-Diaminononanoate + CO2 <=> ADP + Orthophosphate + Dethiobiotin (R03182, EC 6.3.3.3). Catalysed by dethiobiotin synthetase: bioD (FOH10_08710).
5) Dethiobiotin <=> Biotin. Dethiobiotin + Sulfur donor + 2 S-Adenosyl-L-methionine + 2 e- + 2 H+ <=> Biotin + 2 L-Methionine + 2 5'-Deoxyadenosine (R01078, EC 2.8.1.6). Catalysed by biotin synthase: bioB (FOH10_08725).

Assimilatory sulfate reduction, sulfate => H2S (module M00176, complete in this genome):
1) Sulfate <=> Adenylyl sulfate. ATP + Sulfate <=> Diphosphate + Adenylyl sulfate (R00529, EC 2.7.7.4). Catalysed by bifunctional enzyme CysN/CysC: cysC (FOH10_08155); sulfate adenylyltransferase subunit 1: FOH10_05975; sulfate adenylyltransferase subunit 2: FOH10_05980, cysD (FOH10_08150).
2) Adenylyl sulfate <=> 3'-Phosphoadenylyl sulfate. ATP + Adenylyl sulfate <=> ADP + 3'-Phosphoadenylyl sulfate (R00509, EC 2.7.1.25). Catalysed by bifunctional enzyme CysN/CysC: cysC.
3) 3'-Phosphoadenylyl sulfate <=> Sulfite. Thioredoxin + 3'-Phosphoadenylyl sulfate <=> Thioredoxin disulfide + Sulfite + Adenosine 3',5'-bisphosphate (R02021, EC 1.8.4.8). Catalysed by phosphoadenosine phosphosulfate reductase: FOH10_05985.
4) Sulfite <=> Hydrogen sulfide. Hydrogen sulfide + 3 NADP+ + 3 H2O <=> Sulfite + 3 NADPH + 3 H+ (R00858, EC 1.8.1.2). Catalysed by sulfite reductase (NADPH) flavoprotein alpha-component: FOH10_00240. Alternatively: Hydrogen sulfide + 6 Oxidized ferredoxin + 3 H2O <=> Sulfite + 6 Reduced ferredoxin + 6 H+ (R00859, EC 1.8.7.1). Catalysed by sulfite reductase (ferredoxin): FOH10_05990.

Fatty acid biosynthesis, initiation (module M00082, complete in this genome):
1) Acetyl-CoA <=> Malonyl-CoA. Reaction R00742 (FOH10_06755, FOH10_06750, FOH10_25470, FOH10_06495), as in step 1 of module M00885.
2) Malonyl-CoA <=> Malonyl-[acyl-carrier protein]. Reaction R01626 (FOH10_06510, FOH10_23960), as in step 2 of module M00885.
3) From the substrate of step 1: Acetyl-CoA <=> Acetyl-[acyl-carrier protein]. Acetyl-CoA + Acyl-carrier protein <=> CoA + Acetyl-[acyl-carrier protein] (R01624, EC 2.3.1.-). Catalysed by fatty acid synthase, bacteria type: FOH10_23960.
4) Acetyl-[acyl-carrier protein] + Malonyl-[acyl-carrier protein] <=> Acetoacetyl-[acp]. Reaction R04355 (FOH10_09330, FOH10_23960), as in step 1 of module M00083.
  Alternative to steps 3-4: Acetyl-CoA + Malonyl-[acyl-carrier protein] <=> Acetoacetyl-[acp]. Acetyl-CoA + Malonyl-[acyl-carrier protein] <=> Acetoacetyl-[acp] + CoA + CO2 (R10707, EC 2.3.1.180). Catalysed by 3-oxoacyl-[acyl-carrier-protein] synthase III: FOH10_04675, FOH10_07015, FOH10_16485, FOH10_32585, FOH10_34210, FOH10_34215.

Galactofuranan biosynthesis, decaprenyl phosphate + UDP-GlcNAc (+ dTDP-Rha/UDP-Galf) => GL-5 (module M00888, complete in this genome):
1) Decaprenol phosphate + UDP-N-acetyl-D-glucosamine <=> GlcNAc-pyrophosphoryldecaprenol. UDP-N-acetyl-D-glucosamine + Decaprenol phosphate <=> UMP + GlcNAc-pyrophosphoryldecaprenol (R12075, EC 2.7.8.35). Catalysed by UDP-GlcNAc:undecaprenyl-phosphate/decaprenyl-phosphate GlcNAc-1-phosphate transferase: FOH10_25010.
2) GlcNAc-pyrophosphoryldecaprenol + dTDP-L-rhamnose <=> Rhamnosyl-N-acetyl-glucosaminyl-decaprenyl diphosphate. dTDP-L-rhamnose + GlcNAc-pyrophosphoryldecaprenol <=> dTDP + Rhamnosyl-N-acetyl-glucosaminyl-decaprenyl diphosphate (R12077, EC 2.4.1.289). Catalysed by N-acetylglucosaminyl-diphospho-decaprenol L-rhamnosyltransferase: FOH10_03540.
3) Rhamnosyl-N-acetyl-glucosaminyl-decaprenyl diphosphate + UDP-alpha-D-galactofuranose <=> Glycolipid 3. UDP-alpha-D-galactofuranose + Rhamnosyl-N-acetyl-glucosaminyl-decaprenyl diphosphate <=> UDP + Glycolipid 3 (R12078, EC 2.4.1.287). Catalysed by rhamnopyranosyl-N-acetylglucosaminyl-diphospho-decaprenol beta-1,3/1,4-galactofuranosyltransferase: FOH10_30555.
4) Glycolipid 3 <=> Glycolipid 4. UDP-alpha-D-galactofuranose + Glycolipid 3 <=> UDP + Glycolipid 4 (R12079, EC 2.4.1.287). Catalysed by rhamnopyranosyl-N-acetylglucosaminyl-diphospho-decaprenol beta-1,3/1,4-galactofuranosyltransferase: FOH10_30555.
5) Glycolipid 4 <=> Glycolipid 5. UDP-alpha-D-galactofuranose + Glycolipid 4 <=> UDP + Glycolipid 5 (R12080, EC 2.4.1.288). Catalysed by galactofuranosylgalactofuranosylrhamnosyl-N-acetylglucosaminyl-diphospho-decaprenol beta-1,5/1,6-galactofuranosyltransferase: FOH10_30590, FOH10_30845.

Mycolic acid biosynthesis, meromycolic acid + alpha-carboxyacyl-CoA + trehalose => TMM => TDM/mAGP/GMM (module M00887, complete in this genome):
1) Very-long-chain acyl-CoA <=> Very-long-chain alpha-carboxyacyl-CoA. ATP + Very-long-chain acyl-CoA + HCO3- <=> ADP + Orthophosphate + Very-long-chain alpha-carboxyacyl-CoA (R13256, EC 6.4.1.-). Catalysed by acetyl-CoA/propionyl-CoA/long-chain acyl-CoA carboxylase, biotin carboxylase, biotin carboxyl carrier protein: FOH10_25470; long-chain acyl-CoA carboxylase carboxyl transferase subunit: FOH10_30775; propionyl-CoA/long-chain acyl-CoA carboxylase carboxyl transferase subunit: FOH10_25495; acyl-CoA carboxylase epsilon subunit: FOH10_25490.
2) New starting compound: Meromycolic acid <=> Meromycoloyl-[acp Pks13]. ATP + Meromycolic acid + Acyl-carrier protein <=> AMP + Diphosphate + Meromycoloyl-[acp Pks13] (R13274, EC 6.2.1.-). Catalysed by fatty acyl-AMP ligase FadD32: FOH10_24545, FOH10_30785.
3) Meromycoloyl-[acp Pks13] + Very-long-chain alpha-carboxyacyl-CoA + alpha,alpha-Trehalose <=> Trehalose mycolic-beta-ketoester. Meromycoloyl-[acp] + Very-long-chain alpha-carboxyacyl-CoA + alpha,alpha-Trehalose <=> Trehalose mycolic-beta-ketoester + CoA + CO2 + Acyl-carrier protein (R13275). Catalysed by polyketide synthase 13: FOH10_30780.
4) Trehalose mycolic-beta-ketoester <=> Trehalose monomycolate. Reaction R13276. No gene is listed for this step.
5) Trehalose monomycolate <=> Trehalose dimycolate. 2 Trehalose monomycolate <=> alpha,alpha-Trehalose + Trehalose dimycolate (R13277, EC 2.3.1.122). Catalysed by diacylglycerol O-acyltransferase / trehalose O-mycolyltransferase / mycolyltransferase Ag85: FOH10_00235, FOH10_05730, FOH10_08520, FOH10_09565, FOH10_10335, FOH10_14835, FOH10_17550, FOH10_18140, FOH10_23540, FOH10_27155, FOH10_30510, FOH10_30810, FOH10_30815, FOH10_30820, FOH10_30825.
6) From the product of step 4: Trehalose monomycolate <=> mAGP. Trehalose monomycolate + AGP <=> alpha,alpha-Trehalose + mAGP (R13278, EC 2.3.1.-). Catalysed by diacylglycerol O-acyltransferase / trehalose O-mycolyltransferase / mycolyltransferase Ag85: FOH10_00235, FOH10_05730, FOH10_08520, FOH10_09565, FOH10_10335, FOH10_14835, FOH10_17550, FOH10_18140, FOH10_23540, FOH10_27155, FOH10_30510, FOH10_30810, FOH10_30815, FOH10_30820, FOH10_30825.
7) From the product of step 4: Trehalose monomycolate + D-Glucose <=> Glucose monomycolate. Trehalose monomycolate + D-Glucose <=> alpha,alpha-Trehalose + Glucose monomycolate (R13280, EC 2.3.1.-). Catalysed by diacylglycerol O-acyltransferase / trehalose O-mycolyltransferase / mycolyltransferase Ag85: FOH10_00235, FOH10_05730, FOH10_08520, FOH10_09565, FOH10_10335, FOH10_14835, FOH10_17550, FOH10_18140, FOH10_23540, FOH10_27155, FOH10_30510, FOH10_30810, FOH10_30815, FOH10_30820, FOH10_30825.

GABA (gamma-Aminobutyrate) shunt (module M00027, complete in this genome):
1) L-Glutamate <=> 4-Aminobutanoate. L-Glutamate <=> 4-Aminobutanoate + CO2 (R00261, EC 4.1.1.15). Catalysed by glutamate decarboxylase: FOH10_28265.
2) 4-Aminobutanoate <=> Succinate semialdehyde. 4-Aminobutanoate + 2-Oxoglutarate <=> Succinate semialdehyde + L-Glutamate (R01648, EC 2.6.1.19). Catalysed by 4-aminobutyrate aminotransferase: FOH10_12880.
3) Succinate semialdehyde <=> Succinate. Succinate semialdehyde + NAD+ + H2O <=> Succinate + NADH + H+ (R00713, EC 1.2.1.16). Catalysed by succinate-semialdehyde dehydrogenase / glutarate-semialdehyde dehydrogenase: FOH10_01085, FOH10_11915, FOH10_12875, FOH10_13255, FOH10_27125, FOH10_29770. Alternatively: Succinate semialdehyde + NADP+ + H2O <=> Succinate + NADPH + H+ (R00714, EC 1.2.1.16, 1.2.1.79). Catalysed by succinate-semialdehyde dehydrogenase / glutarate-semialdehyde dehydrogenase: FOH10_01085, FOH10_11915, FOH10_12875, FOH10_13255, FOH10_27125, FOH10_29770.

Methionine degradation (module M00035, complete in this genome):
1) L-Methionine <=> S-Adenosyl-L-methionine. Orthophosphate + Diphosphate + S-Adenosyl-L-methionine <=> ATP + L-Methionine + H2O (R00177, EC 2.5.1.6). Catalysed by S-adenosylmethionine synthetase: FOH10_17225.
2) S-Adenosyl-L-methionine <=> S-Adenosyl-L-homocysteine. S-Adenosyl-L-methionine + DNA cytosine <=> S-Adenosyl-L-homocysteine + 5-Methylcytosine in DNA (R04858, EC 2.1.1.37). Catalysed by DNA (cytosine-5)-methyltransferase 1: dcm (FOH10_30465).
3) S-Adenosyl-L-homocysteine <=> L-Homocysteine. S-Adenosyl-L-homocysteine + H2O <=> Adenosine + L-Homocysteine (R00192, EC 3.13.2.1). Catalysed by adenosylhomocysteinase: FOH10_03650.
4) L-Serine + L-Homocysteine <=> L-Cystathionine. L-Serine + L-Homocysteine <=> L-Cystathionine + H2O (R01290, EC 4.2.1.22). Catalysed by cystathionine beta-synthase: FOH10_01915, FOH10_02295.

Adenine ribonucleotide biosynthesis, IMP => ADP,ATP (module M00049, complete in this genome):
1) IMP <=> N6-(1,2-Dicarboxyethyl)-AMP. GTP + IMP + L-Aspartate <=> GDP + Orthophosphate + N6-(1,2-Dicarboxyethyl)-AMP (R01135, EC 6.3.4.4). Catalysed by adenylosuccinate synthase: FOH10_17350, FOH10_33305.
2) N6-(1,2-Dicarboxyethyl)-AMP <=> AMP. N6-(1,2-Dicarboxyethyl)-AMP <=> Fumarate + AMP (R01083, EC 4.3.2.2). Catalysed by adenylosuccinate lyase: FOH10_28290.
3) AMP <=> ADP. ATP + AMP <=> 2 ADP (R00127, EC 2.7.4.3). Catalysed by adenylate kinase: FOH10_26830.
4) ADP <=> ATP. ATP + NDP <=> ADP + Nucleoside triphosphate (R00331, EC 2.7.4.6). Catalysed by nucleoside-diphosphate kinase: FOH10_22865.

UDP-Glc biosynthesis, Glc => UDP-Glc (module M00549, complete in this genome):
1) alpha-D-Glucose <=> alpha-D-Glucose 6-phosphate. Reaction R01786 (FOH10_04440, FOH10_08295, FOH10_34460), as in step 1 of module M00001. Alternatively: Reaction R02189 (FOH10_18690), as in step 1 of module M00001.
2) alpha-D-Glucose 6-phosphate <=> D-Glucose 1-phosphate. D-Glucose 1-phosphate <=> alpha-D-Glucose 6-phosphate (R00959, EC 5.4.2.2). Catalysed by phosphoglucomutase: FOH10_05155.
3) D-Glucose 1-phosphate <=> UDP-glucose. UTP + D-Glucose 1-phosphate <=> Diphosphate + UDP-glucose (R00289, EC 2.7.7.9). Catalysed by UTP--glucose-1-phosphate uridylyltransferase: FOH10_01305, FOH10_08530.

Betaine biosynthesis, choline => betaine (module M00555, complete in this genome):
1) Choline <=> Betaine aldehyde. Choline + Oxygen <=> Betaine aldehyde + Hydrogen peroxide (R01022, EC 1.1.3.17). Catalysed by choline oxidase: FOH10_13640.
2) Betaine aldehyde <=> Betaine. Betaine aldehyde + NAD+ + H2O <=> Betaine + NADH + 2 H+ (R02565, EC 1.2.1.8). Catalysed by betaine-aldehyde dehydrogenase: FOH10_13645. Alternatively: Betaine aldehyde + NADP+ + H2O <=> Betaine + NADPH + 2 H+ (R02566, EC 1.2.1.8). Catalysed by betaine-aldehyde dehydrogenase: FOH10_13645. Alternatively: Betaine aldehyde + Oxygen + H2O <=> Betaine + Hydrogen peroxide (R08211, EC 1.1.3.17). Catalysed by choline oxidase: FOH10_13640.

Glycine cleavage system (module M00621, complete in this genome):
1) Glycine + Lipoylprotein <=> [Protein]-S8-aminomethyldihydrolipoyllysine + CO2 (R03425, EC 1.4.4.2). Catalysed by glycine cleavage system P protein (glycine dehydrogenase): gcvP (FOH10_11585).
2) [Protein]-S8-aminomethyldihydrolipoyllysine + Tetrahydrofolate <=> Dihydrolipoylprotein + 5,10-Methylenetetrahydrofolate + Ammonia (R04125, EC 2.1.2.10). Catalysed by glycine cleavage system T protein (aminomethyltransferase): gcvT (FOH10_07460), gcvT (FOH10_15375).
3) Dihydrolipoylprotein <=> Lipoylprotein. Dihydrolipoylprotein + NAD+ <=> Lipoylprotein + NADH + H+ (R03815, EC 1.8.1.4). Catalysed by dihydrolipoyl dehydrogenase: lpdA.
4) From the substrate of step 2: Glycine + Tetrahydrofolate <=> Ammonia + 5,10-Methylenetetrahydrofolate. Glycine + Tetrahydrofolate + NAD+ <=> 5,10-Methylenetetrahydrofolate + Ammonia + CO2 + NADH + H+ (R01221, EC 1.4.1.27). Catalysed by glycine cleavage system P protein (glycine dehydrogenase): gcvP; dihydrolipoyl dehydrogenase: lpdA; glycine cleavage system T protein (aminomethyltransferase): gcvT; glycine cleavage system H protein: gcvH (FOH10_11560), gcvH (FOH10_15370).

Leucine biosynthesis, 2-oxoisovalerate => 2-oxoisocaproate (module M00432, complete in this genome):
1) 3-Methyl-2-oxobutanoic acid + Acetyl-CoA <=> alpha-Isopropylmalate. alpha-Isopropylmalate + CoA <=> Acetyl-CoA + 3-Methyl-2-oxobutanoic acid + H2O (R01213, EC 2.3.3.13). Catalysed by 2-isopropylmalate synthase: FOH10_09775, leuA (FOH10_30075).
2) alpha-Isopropylmalate => (2R,3S)-3-Isopropylmalate. alpha-Isopropylmalate <=> 2-Isopropylmaleate + H2O (R03968, EC 4.2.1.33). Catalysed by 3-isopropylmalate/(R)-2-methylmalate dehydratase large subunit: leuC (FOH10_21730); 3-isopropylmalate/(R)-2-methylmalate dehydratase small subunit: leuD (FOH10_21725). Then: (2R,3S)-3-Isopropylmalate <=> 2-Isopropylmaleate + H2O (R04001, EC 4.2.1.33). Catalysed by 3-isopropylmalate/(R)-2-methylmalate dehydratase large subunit: leuC; 3-isopropylmalate/(R)-2-methylmalate dehydratase small subunit: leuD.
3) (2R,3S)-3-Isopropylmalate <=> 4-Methyl-2-oxopentanoate. (2R,3S)-3-Isopropylmalate + NAD+ <=> (2S)-2-Isopropyl-3-oxosuccinate + NADH + H+ (R04426, EC 1.1.1.85). Catalysed by 3-isopropylmalate dehydrogenase: FOH10_09180, FOH10_21770. Then: 4-Methyl-2-oxopentanoate + CO2 <=> (2S)-2-Isopropyl-3-oxosuccinate (R01652). Non-enzymatic.

dTDP-L-Rha biosynthesis, Glc-1P => dTDP-L-Rha (module M00793, complete in this genome):
1) D-Glucose 1-phosphate <=> dTDP-glucose. dTTP + D-Glucose 1-phosphate <=> Diphosphate + dTDP-glucose (R02328, EC 2.7.7.24). Catalysed by glucose-1-phosphate thymidylyltransferase: rfbA (FOH10_30625).
2) dTDP-glucose <=> dTDP-4-oxo-6-deoxy-D-glucose. dTDP-glucose <=> dTDP-4-oxo-6-deoxy-D-glucose + H2O (R06513, EC 4.2.1.46). Catalysed by dTDP-glucose 4,6-dehydratase: rfbB (FOH10_30610).
3) dTDP-4-oxo-6-deoxy-D-glucose <=> dTDP-4-dehydro-beta-L-rhamnose (R06514, EC 5.1.3.13). Catalysed by dTDP-4-dehydrorhamnose 3,5-epimerase: FOH10_11470, FOH10_30630.
